Valine, leucine and isoleucine degradation in Geobacter metallireducens (strain GS-15 / ATCC 53774 / DSM 7210)
Subsystem of Path2Models BMID000000140926, a genome-scale metabolic model of Geobacter metallireducens (strain GS-15 / ATCC 53774 / DSM 7210). It holds 27 reactions and 46 genes.
The model assigns no subsystems; reactions are grouped by the KEGG pathway of their KEGG reaction, so a group may be only a fragment of its pathway. Arrows are two-way because the pipeline did not curate directions.

1. succinyl-CoA:acetoacetate CoA-transferase, EC 2.8.3.5
   acetoacetate + succinyl-CoA(5-) <=> acetoacetyl-CoA(4-) + succinate(2-)  (intracellular)
   Genes: Gmet_3296 or Gmet_3297

2. Acetyl-CoA:acetyl-CoA C-acetyltransferase, EC 2.3.1.16, 2.3.1.9
   CoA + acetoacetyl-CoA(4-) <=> 2 acetyl-CoA(4-)  (intracellular)
   Genes: Gmet_1719 or Gmet_2074 or Gmet_2197 or Gmet_2213 or Gmet_2268 or Gmet_3302

3. (S)-3-hydroxy-3-methylglutaryl-CoA acetoacetate-lyase (acetyl-CoA-forming), EC 4.1.3.4
   acetoacetate + acetyl-CoA(4-) <=> (3S)-3-hydroxy-3-methylglutaryl-CoA(5-)  (intracellular)
   Genes: Gmet_3293 or MetaCyc_GHNY_3341_MONOMER

4. (S)-3-Hydroxy-3-methylglutaryl-CoA hydro-lyase (trans-3-methylglutaconyl-CoA-forming), EC 4.2.1.18
   H2O + 3-methylglutaconyl-CoA <=> (3S)-3-hydroxy-3-methylglutaryl-CoA(5-)  (intracellular)
   Genes: Gmet_3291 or MetaCyc_GHNY_3339_MONOMER

5. 3-Methylcrotonoyl-CoA:carbon-dioxide ligase (ADP-forming), EC 6.4.1.4
   H(+) + ADP + phosphate + 3-methylglutaconyl-CoA <=> ATP + 3-methylbut-2-enoyl-CoA + bicarbonate  (intracellular)
   Genes: Gmet_3290 or Gmet_3292

6. 3-Hydroxyisopentyl-CoA hydro-lyase, EC 4.2.1.17
   H2O + 3-methylbut-2-enoyl-CoA <=> 3-hydroxyisovaleryl-CoA  (intracellular)
   Genes: Gmet_2196

7. 3-methylbutanoyl-CoA:(acceptor) 2,3-oxidoreductase, EC 1.3.8.4, 1.3.8.7, 1.3.99.10, 1.3.99.3
   H(+) + isovaleryl-CoA + FAD <=> H(+) + FADH2 + 3-methylbut-2-enoyl-CoA  (intracellular)
   Genes: Gmet_3289 or Gmet_3307

8. (2S,3S)-3-Hydroxy-2-methylbutanoyl-CoA hydro-liase, EC 4.2.1.17
   H2O + 2-methylbut-2-enoyl-CoA <=> (2S,3S)-3-hydroxy-2-methylbutanoyl-CoA(4-)  (intracellular)
   Genes: Gmet_2196

9. (2S,3S)-3-hydroxy-2-methylbutanoyl-CoA:NAD+ oxidoreductase, EC 1.1.1.178, 1.1.1.35
   H(+) + NADH(2-) + 2-methylacetoacetyl-CoA(4-) <=> (2S,3S)-3-hydroxy-2-methylbutanoyl-CoA(4-) + NAD(+)  (intracellular)
   Genes: Gmet_2196

10. enzyme N6-(dihydrolipoyl)lysine:NAD+ oxidoreductase, EC 1.8.1.4
   H(+) + NADH(2-) + Enzyme N6-(lipoyl)lysine <=> dihydrolipoylprotein + NAD(+)  (intracellular)
   Genes: Gmet_1896 or Gmet_2764 or Gmet_1306 or Gmet_1307 or Gmet_1308 or Gmet_1309 or Gmet_1361 or Gmet_1362 or Gmet_1363 or Gmet_1364 or Gmet_2766 or Gmet_2769 or Gmet_2509 or Gmet_2510 or Gmet_2511 or Gmet_2752 or Gmet_2753 or Gmet_2760

11. (S)-2-methylbutanoyl-CoA:enzyme N6-(dihydrolipoyl)lysine S-(2-methylbutanoyl)transferase, EC 2.3.1.168
   dihydrolipoylprotein + 2-methylbutanoyl-CoA <=> CoA + [Dihydrolipoyllysine-residue (2-methylpropanoyl)transferase] S-(2-methylbutanoyl)dihydrolipoyllysine  (intracellular)
   Genes: Gmet_1896 or Gmet_2764

12. R07604, EC 1.2.4.4
   H(+) + [Dihydrolipoyllysine-residue (2-methylpropanoyl)transferase] S-(2-methylbutanoyl)dihydrolipoyllysine + Thiamine diphosphate <=> 2-Methyl-1-hydroxybutyl-TPP + Enzyme N6-(lipoyl)lysine  (intracellular)
   Genes: Gmet_1896 or Gmet_2764

13. R07603, EC 1.2.4.4
   2 H(+) + (S)-3-methyl-2-oxovalerate + Thiamine diphosphate <=> CO(2) + 2-Methyl-1-hydroxybutyl-TPP  (intracellular)
   Genes: Gmet_1896 or Gmet_2764

14. 3-methyl-2-oxobutanoate:ferredoxin oxidoreductase (decarboxylating;CoA-2-methylpropanoylating), EC 1.2.7.7
   H(+) + CO(2) + reduced ferredoxin + isobutyryl-CoA <=> CoA + oxidized ferredoxin + 3-methyl-2-oxobutanoate  (intracellular)
   Genes: MetaCyc_GHNY_1323_MONOMER

15. L-Valine:2-oxoglutarate aminotransferase, EC 2.6.1.42, 2.6.1.6
   3-methyl-2-oxobutanoate + L-glutamate <=> L-valine zwitterion + 2-oxoglutarate  (intracellular)
   Genes: Gmet_2853 or MetaCyc_GHNY_2892_MONOMER

16. L-Isoleucine:2-oxoglutarate aminotransferase, EC 2.6.1.42, 2.6.1.67
   2-oxoglutarate + L-isoleucine zwitterion <=> (S)-3-methyl-2-oxovalerate + L-glutamate  (intracellular)
   Genes: Gmet_2853 or MetaCyc_GHNY_2892_MONOMER

17. L-Isoleucine:oxygen oxidoreductase (deaminating), EC 1.4.3.2
   H2O + L-isoleucine zwitterion + dioxygen <=> NH4(+) + hydrogen peroxide + (S)-3-methyl-2-oxovalerate  (intracellular)
   Genes: Gmet_2853

18. L-leucine:NAD+ oxidoreductase (deaminating), EC 1.4.1.9
   H(+) + NADH(2-) + NH4(+) + 4-methyl-2-oxopentanoate <=> L-leucine zwitterion + H2O + NAD(+)  (intracellular)
   Genes: Gmet_2853

19. L-Leucine:2-oxoglutarate aminotransferase, EC 2.6.1.42, 2.6.1.6, 2.6.1.67
   4-methyl-2-oxopentanoate + L-glutamate <=> L-leucine zwitterion + 2-oxoglutarate  (intracellular)
   Genes: Gmet_2853 or MetaCyc_GHNY_2892_MONOMER

20. L-3-amino-isobutanoate:2-oxoglutarate aminotransferase, EC 2.6.1.22
   2-oxoglutarate + (S)-3-aminoisobutyric acid zwitterion <=> L-glutamate + (S)-methylmalonate semialdehyde  (intracellular)
   Genes: MetaCyc_GHNY_205_MONOMER

21. 3-Hydroxy-2-methylpropanoate:NAD+ oxidoreductase, EC 1.1.1.31, 1.1.1.35
   3-hydroxy-2-isobutyrate + NAD(+) <=> H(+) + NADH(2-) + (S)-methylmalonate semialdehyde  (intracellular)
   Genes: Gmet_2196 or Gmet_1972

22. L-Valine:NAD+ oxidoreductase(deaminating), EC 1.4.1.23, 1.4.1.9
   H(+) + NADH(2-) + NH4(+) + 3-methyl-2-oxobutanoate <=> L-valine zwitterion + H2O + NAD(+)  (intracellular)
   Genes: Gmet_2853

23. (R)-Methylmalonyl-CoA CoA-carbonylmutase, EC 5.4.99.2
   succinyl-CoA(5-) <=> (R)-methylmalonyl-CoA(5-)  (intracellular)
   Genes: Gmet_1574 or Gmet_1722 or Gmet_3251

24. Methylmalonyl-CoA epimerase, EC 5.1.99.1
   (R)-methylmalonyl-CoA(5-) <=> (S)-methylmalonyl-CoA(5-)  (intracellular)
   Genes: Gmet_2237 or Gmet_3253

25. (S)-3-Hydroxyisobutyryl-CoA hydro-lyase, EC 4.2.1.17
   H2O + methacrylyl-CoA <=> (S)-3-hydroxyisobutyryl-CoA  (intracellular)
   Genes: Gmet_2196

26. 2-methylpropanoyl-CoA:(acceptor) 2,3-oxidoreductase, EC 1.3.8.1, 1.3.8.7, 1.3.99.-, 1.3.99.12
   AH2 + methacrylyl-CoA <=> isobutyryl-CoA + an oxidized electron acceptor  (intracellular)
   Genes: Gmet_3307 or Gmet_1715

27. (S)-2-methylbutanoyl-CoA:acceptor 2,3-oxidoreductase, EC 1.3.8.1, 1.3.8.7, 1.3.99.12, 1.3.99.2, 1.3.99.3
   AH2 + 2-methylbut-2-enoyl-CoA <=> 2-methylbutanoyl-CoA + an oxidized electron acceptor  (intracellular)
   Genes: Gmet_3307 or Gmet_1715

Genes: Gmet_1896, Gmet_2764, Gmet_1306, Gmet_1307, Gmet_1308, Gmet_1309, Gmet_1361, Gmet_1362, Gmet_1363, Gmet_1364, Gmet_2766, Gmet_2769, Gmet_2509, Gmet_2510, Gmet_2511, Gmet_2752, Gmet_2753, Gmet_2760, Gmet_1719, Gmet_2074, Gmet_2197, Gmet_2213, Gmet_2268, Gmet_3302, Gmet_3293, MetaCyc_GHNY_3341_MONOMER, Gmet_3296, Gmet_3297, Gmet_3291, MetaCyc_GHNY_3339_MONOMER, Gmet_3290, Gmet_3292, Gmet_2196, Gmet_3289, Gmet_3307, Gmet_2853, MetaCyc_GHNY_2892_MONOMER, Gmet_1972, Gmet_1574, Gmet_1722, Gmet_3251, Gmet_2237, Gmet_3253, Gmet_1715, MetaCyc_GHNY_1323_MONOMER, MetaCyc_GHNY_205_MONOMER